Pathway: Metabolic pathways - Bartonella henselae BM1374165 (part 1 of 4)
KEGG pathway bhs01100
Organism: Bartonella henselae BM1374165 (Prokaryotes > Bacteria > Alphaproteobacteria > Bartonella)
Projected from a reference pathway through KEGG orthologs, so not all of it need apply to this organism.
Class: Pathway map

Fatty acid biosynthesis, elongation (module M00083, complete in this genome)
(1) Acetyl-[acyl-carrier protein] + Malonyl-[acyl-carrier protein] <=> Acetoacetyl-[acp]. Acetyl-[acyl-carrier protein] + Malonyl-[acyl-carrier protein] <=> Acetoacetyl-[acp] + CO2 + Acyl-carrier protein (R04355, EC 2.3.1.179, 2.3.1.41). Catalysed by 3-oxoacyl-[acyl-carrier-protein] synthase I: fabB (BM1374165_00132); 3-oxoacyl-[acyl-carrier-protein] synthase II: fabF1 (BM1374165_00518), fabF3_1 (BM1374165_00712), fabF2_1 (BM1374165_00713), fabF3_2 (BM1374165_00813), fabF2_2 (BM1374165_00814).
(2) Acetoacetyl-[acp] <=> (3R)-3-Hydroxybutanoyl-[acyl-carrier protein]. (3R)-3-Hydroxybutanoyl-[acyl-carrier protein] + NADP+ <=> Acetoacetyl-[acp] + NADPH + H+ (R04533, EC 1.1.1.100). Catalysed by 3-oxoacyl-[acyl-carrier protein] reductase: fabG (BM1374165_00516).
(3) (3R)-3-Hydroxybutanoyl-[acyl-carrier protein] <=> But-2-enoyl-[acyl-carrier protein]. (3R)-3-Hydroxybutanoyl-[acyl-carrier protein] <=> But-2-enoyl-[acyl-carrier protein] + H2O (R04428, EC 4.2.1.59). Catalysed by 3-hydroxyacyl-[acyl-carrier protein] dehydratase / trans-2-decenoyl-[acyl-carrier protein] isomerase: fabA (BM1374165_00133); 3-hydroxyacyl-[acyl-carrier-protein] dehydratase: fabZ (BM1374165_00618).
(4) But-2-enoyl-[acyl-carrier protein] <=> Butyryl-[acp]. Butyryl-[acp] + NAD+ <=> But-2-enoyl-[acyl-carrier protein] + NADH + H+ (R04429, EC 1.3.1.9). Catalysed by enoyl-[acyl-carrier protein] reductase I: fabI1 (BM1374165_00131), fabI2 (BM1374165_00410). Alternatively: Butyryl-[acp] + NADP+ <=> But-2-enoyl-[acyl-carrier protein] + NADPH + H+ (R04430, EC 1.3.1.10). Catalysed by enoyl-[acyl-carrier protein] reductase I: fabI1, fabI2.
(5) Butyryl-[acp] + Malonyl-[acyl-carrier protein] <=> 3-Oxohexanoyl-[acp]. Butyryl-[acp] + Malonyl-[acyl-carrier protein] <=> 3-Oxohexanoyl-[acp] + CO2 + Acyl-carrier protein (R04952, EC 2.3.1.179, 2.3.1.41). Catalysed by 3-oxoacyl-[acyl-carrier-protein] synthase I: fabB; 3-oxoacyl-[acyl-carrier-protein] synthase II: fabF1, fabF3_1, fabF2_1, fabF3_2, fabF2_2.
(6) 3-Oxohexanoyl-[acp] <=> (3R)-3-Hydroxyhexanoyl-[acyl-carrier protein]. (3R)-3-Hydroxyhexanoyl-[acyl-carrier protein] + NADP+ <=> 3-Oxohexanoyl-[acp] + NADPH + H+ (R04953, EC 1.1.1.100). Catalysed by 3-oxoacyl-[acyl-carrier protein] reductase: fabG.
(7) (3R)-3-Hydroxyhexanoyl-[acyl-carrier protein] <=> trans-Hex-2-enoyl-[acp]. (3R)-3-Hydroxyhexanoyl-[acyl-carrier protein] <=> trans-Hex-2-enoyl-[acp] + H2O (R04954, EC 4.2.1.59). Catalysed by 3-hydroxyacyl-[acyl-carrier protein] dehydratase / trans-2-decenoyl-[acyl-carrier protein] isomerase: fabA; 3-hydroxyacyl-[acyl-carrier-protein] dehydratase: fabZ.
(8) trans-Hex-2-enoyl-[acp] <=> Hexanoyl-[acp]. Hexanoyl-[acp] + NAD+ <=> trans-Hex-2-enoyl-[acp] + NADH + H+ (R04955, EC 1.3.1.9). Catalysed by enoyl-[acyl-carrier protein] reductase I: fabI1, fabI2. Alternatively: Hexanoyl-[acp] + NADP+ <=> trans-Hex-2-enoyl-[acp] + NADPH + H+ (R04956, EC 1.3.1.10). Catalysed by enoyl-[acyl-carrier protein] reductase I: fabI1, fabI2.
(9) Hexanoyl-[acp] + Malonyl-[acyl-carrier protein] <=> 3-Oxooctanoyl-[acp]. Hexanoyl-[acp] + Malonyl-[acyl-carrier protein] <=> 3-Oxooctanoyl-[acp] + CO2 + Acyl-carrier protein (R04957, EC 2.3.1.179, 2.3.1.41). Catalysed by 3-oxoacyl-[acyl-carrier-protein] synthase I: fabB; 3-oxoacyl-[acyl-carrier-protein] synthase II: fabF1, fabF3_1, fabF2_1, fabF3_2, fabF2_2.
(10) 3-Oxooctanoyl-[acp] <=> (3R)-3-Hydroxyoctanoyl-[acyl-carrier protein]. (3R)-3-Hydroxyoctanoyl-[acyl-carrier protein] + NADP+ <=> 3-Oxooctanoyl-[acp] + NADPH + H+ (R04536, EC 1.1.1.100). Catalysed by 3-oxoacyl-[acyl-carrier protein] reductase: fabG.
(11) (3R)-3-Hydroxyoctanoyl-[acyl-carrier protein] <=> trans-Oct-2-enoyl-[acp]. (3R)-3-Hydroxyoctanoyl-[acyl-carrier protein] <=> trans-Oct-2-enoyl-[acp] + H2O (R04537, EC 4.2.1.59). Catalysed by 3-hydroxyacyl-[acyl-carrier protein] dehydratase / trans-2-decenoyl-[acyl-carrier protein] isomerase: fabA; 3-hydroxyacyl-[acyl-carrier-protein] dehydratase: fabZ.
(12) trans-Oct-2-enoyl-[acp] <=> Octanoyl-[acp]. Octanoyl-[acp] + NAD+ <=> trans-Oct-2-enoyl-[acp] + NADH + H+ (R04958, EC 1.3.1.9). Catalysed by enoyl-[acyl-carrier protein] reductase I: fabI1, fabI2. Alternatively: Octanoyl-[acp] + NADP+ <=> trans-Oct-2-enoyl-[acp] + NADPH + H+ (R04959, EC 1.3.1.10). Catalysed by enoyl-[acyl-carrier protein] reductase I: fabI1, fabI2.
(13) Octanoyl-[acp] + Malonyl-[acyl-carrier protein] <=> 3-Oxodecanoyl-[acp]. Octanoyl-[acp] + Malonyl-[acyl-carrier protein] <=> 3-Oxodecanoyl-[acp] + CO2 + Acyl-carrier protein (R04960, EC 2.3.1.179, 2.3.1.41). Catalysed by 3-oxoacyl-[acyl-carrier-protein] synthase I: fabB; 3-oxoacyl-[acyl-carrier-protein] synthase II: fabF1, fabF3_1, fabF2_1, fabF3_2, fabF2_2.
(14) 3-Oxodecanoyl-[acp] <=> (3R)-3-Hydroxydecanoyl-[acyl-carrier protein]. (3R)-3-Hydroxydecanoyl-[acyl-carrier protein] + NADP+ <=> 3-Oxodecanoyl-[acp] + NADPH (R04534, EC 1.1.1.100). Catalysed by 3-oxoacyl-[acyl-carrier protein] reductase: fabG.
(15) (3R)-3-Hydroxydecanoyl-[acyl-carrier protein] <=> trans-Dec-2-enoyl-[acp]. (3R)-3-Hydroxydecanoyl-[acyl-carrier protein] <=> trans-Dec-2-enoyl-[acp] + H2O (R04535, EC 4.2.1.59). Catalysed by 3-hydroxyacyl-[acyl-carrier protein] dehydratase / trans-2-decenoyl-[acyl-carrier protein] isomerase: fabA; 3-hydroxyacyl-[acyl-carrier-protein] dehydratase: fabZ.
(16) trans-Dec-2-enoyl-[acp] <=> Decanoyl-[acp]. Decanoyl-[acp] + NAD+ <=> trans-Dec-2-enoyl-[acp] + NADH + H+ (R04961, EC 1.3.1.9). Catalysed by enoyl-[acyl-carrier protein] reductase I: fabI1, fabI2. Alternatively: Decanoyl-[acp] + NADP+ <=> trans-Dec-2-enoyl-[acp] + NADPH + H+ (R04962, EC 1.3.1.10). Catalysed by enoyl-[acyl-carrier protein] reductase I: fabI1, fabI2.
(17) Decanoyl-[acp] + Malonyl-[acyl-carrier protein] <=> 3-Oxododecanoyl-[acp]. Decanoyl-[acp] + Malonyl-[acyl-carrier protein] <=> 3-Oxododecanoyl-[acp] + CO2 + Acyl-carrier protein (R04963, EC 2.3.1.179, 2.3.1.41). Catalysed by 3-oxoacyl-[acyl-carrier-protein] synthase I: fabB; 3-oxoacyl-[acyl-carrier-protein] synthase II: fabF1, fabF3_1, fabF2_1, fabF3_2, fabF2_2.
(18) 3-Oxododecanoyl-[acp] <=> (3R)-3-Hydroxydodecanoyl-[acyl-carrier protein]. (3R)-3-Hydroxydodecanoyl-[acyl-carrier protein] + NADP+ <=> 3-Oxododecanoyl-[acp] + NADPH + H+ (R04964, EC 1.1.1.100). Catalysed by 3-oxoacyl-[acyl-carrier protein] reductase: fabG.
(19) (3R)-3-Hydroxydodecanoyl-[acyl-carrier protein] <=> trans-Dodec-2-enoyl-[acp]. (3R)-3-Hydroxydodecanoyl-[acyl-carrier protein] <=> trans-Dodec-2-enoyl-[acp] + H2O (R04965, EC 4.2.1.59). Catalysed by 3-hydroxyacyl-[acyl-carrier protein] dehydratase / trans-2-decenoyl-[acyl-carrier protein] isomerase: fabA; 3-hydroxyacyl-[acyl-carrier-protein] dehydratase: fabZ.
(20) trans-Dodec-2-enoyl-[acp] <=> Dodecanoyl-[acyl-carrier protein]. Dodecanoyl-[acyl-carrier protein] + NAD+ <=> trans-Dodec-2-enoyl-[acp] + NADH + H+ (R04724, EC 1.3.1.9). Catalysed by enoyl-[acyl-carrier protein] reductase I: fabI1, fabI2. Alternatively: Dodecanoyl-[acyl-carrier protein] + NADP+ <=> trans-Dodec-2-enoyl-[acp] + NADPH + H+ (R04725, EC 1.3.1.10). Catalysed by enoyl-[acyl-carrier protein] reductase I: fabI1, fabI2.
(21) Dodecanoyl-[acyl-carrier protein] + Malonyl-[acyl-carrier protein] <=> 3-Oxotetradecanoyl-[acp]. Dodecanoyl-[acyl-carrier protein] + Malonyl-[acyl-carrier protein] <=> 3-Oxotetradecanoyl-[acp] + CO2 + Acyl-carrier protein (R04726, EC 2.3.1.179, 2.3.1.41). Catalysed by 3-oxoacyl-[acyl-carrier-protein] synthase I: fabB; 3-oxoacyl-[acyl-carrier-protein] synthase II: fabF1, fabF3_1, fabF2_1, fabF3_2, fabF2_2.
(22) 3-Oxotetradecanoyl-[acp] <=> (3R)-3-Hydroxytetradecanoyl-[acyl-carrier protein]. (3R)-3-Hydroxytetradecanoyl-[acyl-carrier protein] + NADP+ <=> 3-Oxotetradecanoyl-[acp] + NADPH + H+ (R04566, EC 1.1.1.100). Catalysed by 3-oxoacyl-[acyl-carrier protein] reductase: fabG.
(23) (3R)-3-Hydroxytetradecanoyl-[acyl-carrier protein] <=> trans-Tetradec-2-enoyl-[acp]. (3R)-3-Hydroxytetradecanoyl-[acyl-carrier protein] <=> trans-Tetradec-2-enoyl-[acp] + H2O (R04568, EC 4.2.1.59). Catalysed by 3-hydroxyacyl-[acyl-carrier protein] dehydratase / trans-2-decenoyl-[acyl-carrier protein] isomerase: fabA; 3-hydroxyacyl-[acyl-carrier-protein] dehydratase: fabZ.
(24) trans-Tetradec-2-enoyl-[acp] <=> Tetradecanoyl-[acp]. Tetradecanoyl-[acp] + NAD+ <=> trans-Tetradec-2-enoyl-[acp] + NADH + H+ (R04966, EC 1.3.1.9). Catalysed by enoyl-[acyl-carrier protein] reductase I: fabI1, fabI2. Alternatively: Tetradecanoyl-[acp] + NADP+ <=> trans-Tetradec-2-enoyl-[acp] + NADPH + H+ (R04967, EC 1.3.1.10). Catalysed by enoyl-[acyl-carrier protein] reductase I: fabI1, fabI2.
(25) Tetradecanoyl-[acp] + Malonyl-[acyl-carrier protein] <=> 3-Oxohexadecanoyl-[acp]. Tetradecanoyl-[acp] + Malonyl-[acyl-carrier protein] <=> 3-Oxohexadecanoyl-[acp] + CO2 + Acyl-carrier protein (R04968, EC 2.3.1.179, 2.3.1.41). Catalysed by 3-oxoacyl-[acyl-carrier-protein] synthase I: fabB; 3-oxoacyl-[acyl-carrier-protein] synthase II: fabF1, fabF3_1, fabF2_1, fabF3_2, fabF2_2.
(26) 3-Oxohexadecanoyl-[acp] <=> (3R)-3-Hydroxypalmitoyl-[acyl-carrier protein]. (3R)-3-Hydroxypalmitoyl-[acyl-carrier protein] + NADP+ <=> 3-Oxohexadecanoyl-[acp] + NADPH + H+ (R04543, EC 1.1.1.100). Catalysed by 3-oxoacyl-[acyl-carrier protein] reductase: fabG.
(27) (3R)-3-Hydroxypalmitoyl-[acyl-carrier protein] <=> trans-Hexadec-2-enoyl-[acp]. (3R)-3-Hydroxypalmitoyl-[acyl-carrier protein] <=> trans-Hexadec-2-enoyl-[acp] + H2O (R04544, EC 4.2.1.59). Catalysed by 3-hydroxyacyl-[acyl-carrier protein] dehydratase / trans-2-decenoyl-[acyl-carrier protein] isomerase: fabA; 3-hydroxyacyl-[acyl-carrier-protein] dehydratase: fabZ.
(28) trans-Hexadec-2-enoyl-[acp] <=> Hexadecanoyl-[acp]. Hexadecanoyl-[acp] + NAD+ <=> trans-Hexadec-2-enoyl-[acp] + NADH + H+ (R04969, EC 1.3.1.9). Catalysed by enoyl-[acyl-carrier protein] reductase I: fabI1, fabI2. Alternatively: Hexadecanoyl-[acp] + NADP+ <=> trans-Hexadec-2-enoyl-[acp] + NADPH + H+ (R04970, EC 1.3.1.10). Catalysed by enoyl-[acyl-carrier protein] reductase I: fabI1, fabI2.

Citrate cycle (TCA cycle, Krebs cycle) (module M00009, complete in this genome)
(1) Acetyl-CoA + Oxaloacetate <=> Citrate. Citrate + CoA <=> Acetyl-CoA + H2O + Oxaloacetate (R00351, EC 2.3.3.1). Catalysed by citrate synthase: gltA (BM1374165_00626).
(2) Citrate <=> Isocitrate. Citrate <=> cis-Aconitate + H2O (R01325, EC 4.2.1.3). Catalysed by aconitate hydratase A / 2-methylisocitrate dehydratase: acnA (BM1374165_00118). Then: Isocitrate <=> cis-Aconitate + H2O (R01900, EC 4.2.1.3). Catalysed by aconitate hydratase A / 2-methylisocitrate dehydratase: acnA. Alternatively: Citrate <=> Isocitrate (R01324, EC 4.2.1.3). Catalysed by aconitate hydratase A / 2-methylisocitrate dehydratase: acnA.
(3) Isocitrate <=> 2-Oxoglutarate. Isocitrate + NADP+ <=> Oxalosuccinate + NADPH + H+ (R01899, EC 1.1.1.42). Catalysed by isocitrate dehydrogenase: icdA (BM1374165_01051). Then: Oxalosuccinate <=> 2-Oxoglutarate + CO2 (R00268, EC 1.1.1.42). Catalysed by isocitrate dehydrogenase: icdA. Alternatively: Isocitrate + NADP+ <=> 2-Oxoglutarate + CO2 + NADPH + H+ (R00267, EC 1.1.1.42). Catalysed by isocitrate dehydrogenase: icdA.
(4) 2-Oxoglutarate + Enzyme N6-(lipoyl)lysine => [Dihydrolipoyllysine-residue succinyltransferase] S-succinyldihydrolipoyllysine. 2-Oxoglutarate + Thiamin diphosphate <=> 3-Carboxy-1-hydroxypropyl-ThPP + CO2 (R00621, EC 1.2.4.2). Catalysed by 2-oxoglutarate dehydrogenase E1 component: sucA (BM1374165_01709). Then: 3-Carboxy-1-hydroxypropyl-ThPP + Enzyme N6-(lipoyl)lysine <=> [Dihydrolipoyllysine-residue succinyltransferase] S-succinyldihydrolipoyllysine + Thiamin diphosphate (R03316, EC 1.2.4.2). Catalysed by 2-oxoglutarate dehydrogenase E1 component: sucA. Alternatively: 2-Oxoglutarate + Enzyme N6-(lipoyl)lysine <=> [Dihydrolipoyllysine-residue succinyltransferase] S-succinyldihydrolipoyllysine + CO2 (R01700, EC 1.2.4.2). Catalysed by 2-oxoglutarate dehydrogenase E1 component: sucA.
(5) [Dihydrolipoyllysine-residue succinyltransferase] S-succinyldihydrolipoyllysine => Succinyl-CoA + Enzyme N6-(dihydrolipoyl)lysine. Succinyl-CoA + Enzyme N6-(dihydrolipoyl)lysine <=> CoA + [Dihydrolipoyllysine-residue succinyltransferase] S-succinyldihydrolipoyllysine (R02570, EC 2.3.1.61). Catalysed by 2-oxoglutarate dehydrogenase E2 component (dihydrolipoamide succinyltransferase): sucB (BM1374165_01708).
(6) Enzyme N6-(dihydrolipoyl)lysine <=> Enzyme N6-(lipoyl)lysine. Enzyme N6-(dihydrolipoyl)lysine + NAD+ <=> Enzyme N6-(lipoyl)lysine + NADH + H+ (R07618, EC 1.8.1.4). Catalysed by dihydrolipoyl dehydrogenase: pdhD1 (BM1374165_00564), pdhD2 (BM1374165_01707).
(7) Succinyl-CoA <=> Succinate. ATP + Succinate + CoA <=> ADP + Orthophosphate + Succinyl-CoA (R00405, EC 6.2.1.5). Catalysed by succinyl-CoA synthetase alpha subunit: sucD (BM1374165_01710); succinyl-CoA synthetase beta subunit: sucC (BM1374165_01711).
(8) Succinate <=> Fumarate. Quinone + Succinate <=> Hydroquinone + Fumarate (R02164, EC 1.3.5.1). Catalysed by succinate dehydrogenase flavoprotein subunit: sdhA (BM1374165_01635); succinate dehydrogenase iron-sulfur subunit: sdhB (BM1374165_01634); succinate dehydrogenase cytochrome b subunit: sdhC (BM1374165_01637); succinate dehydrogenase membrane anchor subunit: sdhD (BM1374165_01636).
(9) Fumarate <=> (S)-Malate. (S)-Malate <=> Fumarate + H2O (R01082, EC 4.2.1.2). Catalysed by fumarate hydratase, class II: fumC (BM1374165_01412).
(10) (S)-Malate <=> Oxaloacetate. (S)-Malate + NAD+ <=> Oxaloacetate + NADH + H+ (R00342, EC 1.1.1.37). Catalysed by malate dehydrogenase: mdh (BM1374165_01712).

De novo purine biosynthesis, PRPP + glutamine => IMP (module M00048, complete in this genome)
(1) 5-Phospho-alpha-D-ribose 1-diphosphate + L-Glutamine <=> 5-Phosphoribosylamine. 5-Phosphoribosylamine + Diphosphate + L-Glutamate <=> L-Glutamine + 5-Phospho-alpha-D-ribose 1-diphosphate + H2O (R01072, EC 2.4.2.14). Catalysed by amidophosphoribosyltransferase: purF (BM1374165_00506).
(2) 5-Phosphoribosylamine <=> 5'-Phosphoribosylglycinamide. ATP + 5-Phosphoribosylamine + Glycine <=> ADP + Orthophosphate + 5'-Phosphoribosylglycinamide (R04144, EC 6.3.4.13). Catalysed by phosphoribosylamine---glycine ligase: purD (BM1374165_00406).
(3) 5'-Phosphoribosylglycinamide <=> 5'-Phosphoribosyl-N-formylglycinamide. 10-Formyltetrahydrofolate + 5'-Phosphoribosylglycinamide <=> Tetrahydrofolate + 5'-Phosphoribosyl-N-formylglycinamide (R04325, EC 2.1.2.2). Catalysed by phosphoribosylglycinamide formyltransferase 1: purN (BM1374165_01007).
(4) 5'-Phosphoribosyl-N-formylglycinamide <=> 2-(Formamido)-N1-(5'-phosphoribosyl)acetamidine. ATP + 5'-Phosphoribosyl-N-formylglycinamide + L-Glutamine + H2O <=> ADP + Orthophosphate + 2-(Formamido)-N1-(5'-phosphoribosyl)acetamidine + L-Glutamate (R04463, EC 6.3.5.3). Catalysed by phosphoribosylformylglycinamidine synthase subunit PurS: purS (BM1374165_01020); phosphoribosylformylglycinamidine synthase subunit PurQ / glutaminase: purQ (BM1374165_01021); phosphoribosylformylglycinamidine synthase subunit PurL: purL (BM1374165_01022).
(5) 2-(Formamido)-N1-(5'-phosphoribosyl)acetamidine <=> Aminoimidazole ribotide. ATP + 2-(Formamido)-N1-(5'-phosphoribosyl)acetamidine <=> ADP + Orthophosphate + Aminoimidazole ribotide (R04208, EC 6.3.3.1). Catalysed by phosphoribosylformylglycinamidine cyclo-ligase: purM (BM1374165_01006).
(6) Aminoimidazole ribotide <=> 5-Carboxyamino-1-(5-phospho-D-ribosyl)imidazole. ATP + Aminoimidazole ribotide + HCO3- <=> ADP + Orthophosphate + 5-Carboxyamino-1-(5-phospho-D-ribosyl)imidazole (R07404, EC 6.3.4.18). Catalysed by 5-(carboxyamino)imidazole ribonucleotide synthase: purK (BM1374165_01479).
(7) 5-Carboxyamino-1-(5-phospho-D-ribosyl)imidazole <=> 1-(5-Phospho-D-ribosyl)-5-amino-4-imidazolecarboxylate (R07405, EC 5.4.99.18). Catalysed by 5-(carboxyamino)imidazole ribonucleotide mutase: purE (BM1374165_01477).
(8) 1-(5-Phospho-D-ribosyl)-5-amino-4-imidazolecarboxylate <=> 1-(5'-Phosphoribosyl)-5-amino-4-(N-succinocarboxamide)-imidazole. ATP + 1-(5-Phospho-D-ribosyl)-5-amino-4-imidazolecarboxylate + L-Aspartate <=> ADP + Orthophosphate + 1-(5'-Phosphoribosyl)-5-amino-4-(N-succinocarboxamide)-imidazole (R04591, EC 6.3.2.6). Catalysed by phosphoribosylaminoimidazole-succinocarboxamide synthase: purC (BM1374165_01019).
(9) 1-(5'-Phosphoribosyl)-5-amino-4-(N-succinocarboxamide)-imidazole <=> 1-(5'-Phosphoribosyl)-5-amino-4-imidazolecarboxamide. 1-(5'-Phosphoribosyl)-5-amino-4-(N-succinocarboxamide)-imidazole <=> Fumarate + 1-(5'-Phosphoribosyl)-5-amino-4-imidazolecarboxamide (R04559, EC 4.3.2.2). Catalysed by adenylosuccinate lyase: purB (BM1374165_01017).
(10) 1-(5'-Phosphoribosyl)-5-amino-4-imidazolecarboxamide <=> 1-(5'-Phosphoribosyl)-5-formamido-4-imidazolecarboxamide. 10-Formyltetrahydrofolate + 1-(5'-Phosphoribosyl)-5-amino-4-imidazolecarboxamide <=> Tetrahydrofolate + 1-(5'-Phosphoribosyl)-5-formamido-4-imidazolecarboxamide (R04560, EC 2.1.2.3). Catalysed by phosphoribosylaminoimidazolecarboxamide formyltransferase / IMP cyclohydrolase: purH (BM1374165_01651).
(11) 1-(5'-Phosphoribosyl)-5-formamido-4-imidazolecarboxamide <=> IMP. IMP + H2O <=> 1-(5'-Phosphoribosyl)-5-formamido-4-imidazolecarboxamide (R01127, EC 3.5.4.10). Catalysed by phosphoribosylaminoimidazolecarboxamide formyltransferase / IMP cyclohydrolase: purH.

Lysine biosynthesis, succinyl-DAP pathway, aspartate => lysine (module M00016, complete in this genome)
(1) L-Aspartate <=> 4-Phospho-L-aspartate. ATP + L-Aspartate <=> ADP + 4-Phospho-L-aspartate (R00480, EC 2.7.2.4). Catalysed by aspartate kinase: lysC (BM1374165_00382).
(2) 4-Phospho-L-aspartate <=> L-Aspartate 4-semialdehyde. L-Aspartate 4-semialdehyde + Orthophosphate + NADP+ <=> 4-Phospho-L-aspartate + NADPH + H+ (R02291, EC 1.2.1.11). Catalysed by aspartate-semialdehyde dehydrogenase: asd (BM1374165_01338).
(3) L-Aspartate 4-semialdehyde <=> (2S,4S)-4-Hydroxy-2,3,4,5-tetrahydrodipicolinate. L-Aspartate 4-semialdehyde + Pyruvate <=> (2S,4S)-4-Hydroxy-2,3,4,5-tetrahydrodipicolinate + H2O (R10147, EC 4.3.3.7). Catalysed by 4-hydroxy-tetrahydrodipicolinate synthase: dapA (BM1374165_00481).
(4) (2S,4S)-4-Hydroxy-2,3,4,5-tetrahydrodipicolinate <=> 2,3,4,5-Tetrahydrodipicolinate. 2,3,4,5-Tetrahydrodipicolinate + NAD+ + H2O <=> (2S,4S)-4-Hydroxy-2,3,4,5-tetrahydrodipicolinate + NADH + H+ (R04198, EC 1.17.1.8). Catalysed by 4-hydroxy-tetrahydrodipicolinate reductase: dapB (BM1374165_01284). Alternatively: 2,3,4,5-Tetrahydrodipicolinate + NADP+ + H2O <=> (2S,4S)-4-Hydroxy-2,3,4,5-tetrahydrodipicolinate + NADPH + H+ (R04199, EC 1.17.1.8). Catalysed by 4-hydroxy-tetrahydrodipicolinate reductase: dapB.
(5) 2,3,4,5-Tetrahydrodipicolinate <=> N-Succinyl-2-L-amino-6-oxoheptanedioate. Succinyl-CoA + 2,3,4,5-Tetrahydrodipicolinate + H2O <=> CoA + N-Succinyl-2-L-amino-6-oxoheptanedioate (R04365, EC 2.3.1.117). Catalysed by 2,3,4,5-tetrahydropyridine-2,6-dicarboxylate N-succinyltransferase: dapD (BM1374165_00073).
(6) N-Succinyl-2-L-amino-6-oxoheptanedioate <=> N-Succinyl-LL-2,6-diaminoheptanedioate. N-Succinyl-LL-2,6-diaminoheptanedioate + 2-Oxoglutarate <=> N-Succinyl-2-L-amino-6-oxoheptanedioate + L-Glutamate (R04475, EC 2.6.1.17). Catalysed by acetylornithine/N-succinyldiaminopimelate aminotransferase: argD (BM1374165_00110).
(7) N-Succinyl-LL-2,6-diaminoheptanedioate <=> LL-2,6-Diaminoheptanedioate. N-Succinyl-LL-2,6-diaminoheptanedioate + H2O <=> Succinate + LL-2,6-Diaminoheptanedioate (R02734, EC 3.5.1.18). Catalysed by succinyl-diaminopimelate desuccinylase: dapE_1 (BM1374165_00052).
(8) LL-2,6-Diaminoheptanedioate <=> meso-2,6-Diaminoheptanedioate (R02735, EC 5.1.1.7). Catalysed by diaminopimelate epimerase: dapF (BM1374165_01715).
(9) meso-2,6-Diaminoheptanedioate <=> L-Lysine. meso-2,6-Diaminoheptanedioate <=> L-Lysine + CO2 (R00451, EC 4.1.1.20). Catalysed by diaminopimelate decarboxylase: lysA (BM1374165_01671).

Deoxyribonucleotide biosynthesis, ADP/GDP/CDP/UDP => dATP/dGTP/dCTP/dUTP (module M00053, complete in this genome)
(1) ADP <=> dADP. dADP + Thioredoxin disulfide + H2O <=> Thioredoxin + ADP (R02017, EC 1.17.4.1). Catalysed by ribonucleoside-diphosphate reductase alpha chain: nrdE (BM1374165_00202); ribonucleoside-diphosphate reductase beta chain: nrdF (BM1374165_00203).
(2) dADP <=> dATP. ATP + dADP <=> ADP + dATP (R01137, EC 2.7.4.6). Catalysed by nucleoside-diphosphate kinase: ndk (BM1374165_00536).
(3) New starting compound: GDP <=> dGDP. dGDP + Thioredoxin disulfide + H2O <=> GDP + Thioredoxin (R02019, EC 1.17.4.1). Catalysed by ribonucleoside-diphosphate reductase alpha chain: nrdE; ribonucleoside-diphosphate reductase beta chain: nrdF.
(4) dGDP <=> dGTP. ATP + dGDP <=> ADP + dGTP (R01857, EC 2.7.4.6). Catalysed by nucleoside-diphosphate kinase: ndk.
(5) New starting compound: CDP <=> dCDP. dCDP + Thioredoxin disulfide + H2O <=> Thioredoxin + CDP (R02024, EC 1.17.4.1). Catalysed by ribonucleoside-diphosphate reductase alpha chain: nrdE; ribonucleoside-diphosphate reductase beta chain: nrdF.
(6) dCDP <=> dCTP. ATP + dCDP <=> ADP + dCTP (R02326, EC 2.7.4.6). Catalysed by nucleoside-diphosphate kinase: ndk.
(7) New starting compound: UDP <=> dUDP. dUDP + Thioredoxin disulfide + H2O <=> Thioredoxin + UDP (R02018, EC 1.17.4.1). Catalysed by ribonucleoside-diphosphate reductase alpha chain: nrdE; ribonucleoside-diphosphate reductase beta chain: nrdF.
(8) dUDP <=> dUTP. ATP + dUDP <=> ADP + dUTP (R02331, EC 2.7.4.6). Catalysed by nucleoside-diphosphate kinase: ndk.

Shikimate pathway, phosphoenolpyruvate + erythrose-4P => chorismate (module M00022, complete in this genome)
(1) Phosphoenolpyruvate + D-Erythrose 4-phosphate <=> 2-Dehydro-3-deoxy-D-arabino-heptonate 7-phosphate. Phosphoenolpyruvate + D-Erythrose 4-phosphate + H2O <=> 2-Dehydro-3-deoxy-D-arabino-heptonate 7-phosphate + Orthophosphate (R01826, EC 2.5.1.54). Catalysed by 3-deoxy-7-phosphoheptulonate synthase: BM1374165_00632.
(2) 2-Dehydro-3-deoxy-D-arabino-heptonate 7-phosphate <=> 3-Dehydroquinate. 2-Dehydro-3-deoxy-D-arabino-heptonate 7-phosphate <=> 3-Dehydroquinate + Orthophosphate (R03083, EC 4.2.3.4). Catalysed by 3-dehydroquinate synthase: aroB (BM1374165_01692).
(3) 3-Dehydroquinate <=> 3-Dehydroshikimate. 3-Dehydroquinate <=> 3-Dehydroshikimate + H2O (R03084, EC 4.2.1.10). Catalysed by 3-dehydroquinate dehydratase II: aroQ (BM1374165_00125).
(4) 3-Dehydroshikimate <=> Shikimate. Shikimate + NADP+ <=> 3-Dehydroshikimate + NADPH + H+ (R02413, EC 1.1.1.25). Catalysed by shikimate dehydrogenase: aroE (BM1374165_00003).
(5) Shikimate <=> Shikimate 3-phosphate. ATP + Shikimate <=> ADP + Shikimate 3-phosphate (R02412, EC 2.7.1.71). Catalysed by shikimate kinase: aroK (BM1374165_01691).
(6) Shikimate 3-phosphate <=> 5-O-(1-Carboxyvinyl)-3-phosphoshikimate. Phosphoenolpyruvate + Shikimate 3-phosphate <=> Orthophosphate + 5-O-(1-Carboxyvinyl)-3-phosphoshikimate (R03460, EC 2.5.1.19). Catalysed by 3-phosphoshikimate 1-carboxyvinyltransferase: aroA (BM1374165_00097).
(7) 5-O-(1-Carboxyvinyl)-3-phosphoshikimate <=> Chorismate. 5-O-(1-Carboxyvinyl)-3-phosphoshikimate <=> Chorismate + Orthophosphate (R01714, EC 4.2.3.5). Catalysed by chorismate synthase: aroC (BM1374165_00411).

UDP-MurNAc biosynthesis, Fru-6P => UDP-MurNAc (module M00995, complete in this genome)
(1) D-Fructose 6-phosphate <=> D-Glucosamine 6-phosphate. L-Glutamine + D-Fructose 6-phosphate <=> L-Glutamate + D-Glucosamine 6-phosphate (R00768, EC 2.6.1.16). Catalysed by glutamine---fructose-6-phosphate transaminase (isomerizing): glmS (BM1374165_01038).
(2) D-Glucosamine 6-phosphate <=> alpha-D-Glucosamine 1-phosphate. alpha-D-Glucosamine 1-phosphate <=> D-Glucosamine 6-phosphate (R02060, EC 5.4.2.10). Catalysed by phosphoglucosamine mutase: glmM_2 (BM1374165_01523).
(3) alpha-D-Glucosamine 1-phosphate <=> N-Acetyl-alpha-D-glucosamine 1-phosphate. Acetyl-CoA + alpha-D-Glucosamine 1-phosphate <=> CoA + N-Acetyl-alpha-D-glucosamine 1-phosphate (R05332, EC 2.3.1.157). Catalysed by bifunctional UDP-N-acetylglucosamine pyrophosphorylase / glucosamine-1-phosphate N-acetyltransferase: glmU (BM1374165_01039).
(4) N-Acetyl-alpha-D-glucosamine 1-phosphate <=> UDP-N-acetyl-alpha-D-glucosamine. UTP + N-Acetyl-alpha-D-glucosamine 1-phosphate <=> Diphosphate + UDP-N-acetyl-alpha-D-glucosamine (R00416, EC 2.7.7.23). Catalysed by bifunctional UDP-N-acetylglucosamine pyrophosphorylase / glucosamine-1-phosphate N-acetyltransferase: glmU.
(5) UDP-N-acetyl-alpha-D-glucosamine <=> UDP-N-acetyl-3-(1-carboxyvinyl)-D-glucosamine. Phosphoenolpyruvate + UDP-N-acetyl-alpha-D-glucosamine <=> UDP-N-acetyl-3-(1-carboxyvinyl)-D-glucosamine + Orthophosphate (R00660, EC 2.5.1.7). Catalysed by UDP-N-acetylglucosamine 1-carboxyvinyltransferase: murA (BM1374165_01487).
(6) UDP-N-acetyl-3-(1-carboxyvinyl)-D-glucosamine <=> UDP-N-acetylmuramate. UDP-N-acetylmuramate + NAD+ <=> UDP-N-acetyl-3-(1-carboxyvinyl)-D-glucosamine + NADH + H+ (R03191, EC 1.3.1.98). Catalysed by UDP-N-acetylmuramate dehydrogenase: murB (BM1374165_01162). Alternatively: UDP-N-acetylmuramate + NADP+ <=> UDP-N-acetyl-3-(1-carboxyvinyl)-D-glucosamine + NADPH + H+ (R03192, EC 1.3.1.98). Catalysed by UDP-N-acetylmuramate dehydrogenase: murB.

Glycolysis, core module involving three-carbon compounds (module M00002, complete in this genome)
(1) Glycerone phosphate <=> D-Glyceraldehyde 3-phosphate. D-Glyceraldehyde 3-phosphate <=> Glycerone phosphate (R01015, EC 5.3.1.1). Catalysed by triosephosphate isomerase (TIM): tpiA (BM1374165_00553).
(2) D-Glyceraldehyde 3-phosphate <=> 3-Phospho-D-glyceroyl phosphate. D-Glyceraldehyde 3-phosphate + Orthophosphate + NAD+ <=> 3-Phospho-D-glyceroyl phosphate + NADH + H+ (R01061, EC 1.2.1.12). Catalysed by glyceraldehyde 3-phosphate dehydrogenase (phosphorylating): gap (BM1374165_01556).
(3) 3-Phospho-D-glyceroyl phosphate <=> 3-Phospho-D-glycerate. ATP + 3-Phospho-D-glycerate <=> ADP + 3-Phospho-D-glyceroyl phosphate (R01512, EC 2.7.2.3). Catalysed by phosphoglycerate kinase: pgk (BM1374165_01555).
(4) 3-Phospho-D-glycerate <=> 2-Phospho-D-glycerate. 2-Phospho-D-glycerate <=> 3-Phospho-D-glycerate (R01518, EC 5.4.2.11). Catalysed by 2,3-bisphosphoglycerate-dependent phosphoglycerate mutase: gpmA (BM1374165_01285).
(5) 2-Phospho-D-glycerate <=> Phosphoenolpyruvate. 2-Phospho-D-glycerate <=> Phosphoenolpyruvate + H2O (R00658, EC 4.2.1.11). Catalysed by enolase 1/2/3: eno (BM1374165_00557).
(6) Phosphoenolpyruvate <=> Pyruvate. ATP + Pyruvate <=> ADP + Phosphoenolpyruvate (R00200, EC 2.7.1.40). Catalysed by pyruvate kinase: pykA_3 (BM1374165_01562).

Threonine biosynthesis, aspartate => homoserine => threonine (module M00018, complete in this genome)
(1) L-Aspartate <=> 4-Phospho-L-aspartate. Reaction R00480 (lysC), as in step 1 of module M00016.
(2) 4-Phospho-L-aspartate <=> L-Aspartate 4-semialdehyde. Reaction R02291 (asd), as in step 2 of module M00016.
(3) L-Aspartate 4-semialdehyde <=> L-Homoserine. L-Homoserine + NAD+ <=> L-Aspartate 4-semialdehyde + NADH + H+ (R01773, EC 1.1.1.3). Catalysed by homoserine dehydrogenase: hom (BM1374165_01049). Alternatively: L-Homoserine + NADP+ <=> L-Aspartate 4-semialdehyde + NADPH + H+ (R01775, EC 1.1.1.3). Catalysed by homoserine dehydrogenase: hom.
(4) L-Homoserine <=> O-Phospho-L-homoserine. ATP + L-Homoserine <=> ADP + O-Phospho-L-homoserine (R01771, EC 2.7.1.39). Catalysed by homoserine kinase type II: thrB (BM1374165_00421).
(5) O-Phospho-L-homoserine <=> L-Threonine. O-Phospho-L-homoserine + H2O <=> L-Threonine + Orthophosphate (R01466, EC 4.2.3.1). Catalysed by threonine synthase: thrC (BM1374165_00427).

Pyrimidine deoxyribonucleotide biosynthesis, UDP => dTTP (module M00938, complete in this genome)
(1) UDP <=> dUDP. Reaction R02018 (nrdE, nrdF), as in step 7 of module M00053.
(2) dUDP <=> dUTP. Reaction R02331 (ndk), as in step 8 of module M00053.
(3) dUTP <=> dUMP. dUTP + H2O <=> dUMP + Diphosphate (R02100, EC 3.6.1.23). Catalysed by dUTP diphosphatase: dut_1 (BM1374165_01514), dut_3 (BM1374165_01516).
(4) dUMP <=> dTMP. dUMP + 5,10-Methylenetetrahydrofolate <=> Dihydrofolate + dTMP (R02101, EC 2.1.1.45). Catalysed by thymidylate synthase: thyA (BM1374165_01139).
(5) dTMP <=> dTDP. ATP + dTMP <=> ADP + dTDP (R02094, EC 2.7.4.9). Catalysed by dTMP kinase: tmk (BM1374165_00931).
(6) dTDP <=> dTTP. ATP + dTDP <=> ADP + dTTP (R02093, EC 2.7.4.6). Catalysed by nucleoside-diphosphate kinase: ndk.

Ornithine biosynthesis, glutamate => ornithine (module M00028, complete in this genome)
(1) L-Glutamate <=> N-Acetyl-L-glutamate. Acetyl-CoA + L-Glutamate <=> CoA + N-Acetyl-L-glutamate (R00259, EC 2.3.1.1). Catalysed by glutamate N-acetyltransferase / amino-acid N-acetyltransferase: argJ (BM1374165_00209).
(2) N-Acetyl-L-glutamate <=> N-Acetyl-L-glutamate 5-phosphate. ATP + N-Acetyl-L-glutamate <=> ADP + N-Acetyl-L-glutamate 5-phosphate (R02649, EC 2.7.2.8). Catalysed by acetylglutamate kinase: argB (BM1374165_00070).
(3) N-Acetyl-L-glutamate 5-phosphate <=> N-Acetyl-L-glutamate 5-semialdehyde. N-Acetyl-L-glutamate 5-semialdehyde + Orthophosphate + NADP+ <=> N-Acetyl-L-glutamate 5-phosphate + NADPH + H+ (R03443, EC 1.2.1.38). Catalysed by N-acetyl-gamma-glutamyl-phosphate reductase: argC_1 (BM1374165_00721), argC_2 (BM1374165_00822).
(4) N-Acetyl-L-glutamate 5-semialdehyde <=> N-Acetylornithine. N-Acetylornithine + 2-Oxoglutarate <=> N-Acetyl-L-glutamate 5-semialdehyde + L-Glutamate (R02283, EC 2.6.1.11). Catalysed by acetylornithine/N-succinyldiaminopimelate aminotransferase: argD.
(5) N-Acetylornithine <=> L-Ornithine. N-Acetylornithine + L-Glutamate <=> L-Ornithine + N-Acetyl-L-glutamate (R02282, EC 2.3.1.35). Catalysed by glutamate N-acetyltransferase / amino-acid N-acetyltransferase: argJ.

Guanine ribonucleotide biosynthesis, IMP => GDP,GTP (module M00050, complete in this genome)
(1) IMP <=> Xanthosine 5'-phosphate. IMP + NAD+ + H2O <=> Xanthosine 5'-phosphate + NADH + H+ (R01130, EC 1.1.1.205). Catalysed by IMP dehydrogenase: guaB (BM1374165_00188).
(2) Xanthosine 5'-phosphate <=> GMP. ATP + Xanthosine 5'-phosphate + Ammonia <=> AMP + Diphosphate + GMP (R01230, EC 6.3.5.2). Catalysed by GMP synthase (glutamine-hydrolysing): guaA (BM1374165_00191), guA (BM1374165_01662). Alternatively: ATP + Xanthosine 5'-phosphate + L-Glutamine + H2O <=> AMP + Diphosphate + GMP + L-Glutamate (R01231, EC 6.3.5.2). Catalysed by GMP synthase (glutamine-hydrolysing): guaA, guA.
(3) GMP <=> GDP. ATP + GMP <=> ADP + GDP (R00332, EC 2.7.4.8). Catalysed by guanylate kinase: gmk (BM1374165_00520).
(4) GDP <=> GTP. ATP + GDP <=> ADP + GTP (R00330, EC 2.7.4.6). Catalysed by nucleoside-diphosphate kinase: ndk.

Pyrimidine ribonucleotide biosynthesis, UMP => UDP/UTP,CDP/CTP (module M00052, complete in this genome)
(1) UMP <=> UDP. ATP + UMP <=> ADP + UDP (R00158, EC 2.7.4.22). Catalysed by uridylate kinase: pyrH (BM1374165_00611).
